One subsystem of Lactobacillus fermentum IFO 3956 (Tjmoutinho/Lactobacillus), a genome-scale metabolic model of Limosilactobacillus fermentum IFO 3956: 3 reactions and 7 genes.
The model file names no subsystems; reactions are grouped by the subsystem or pathway that their identifiers have in BiGG, VMH, KEGG or MetaCyc, so a group may be only a fragment of its pathway.

reaction | equation | compartment | EC | gene rule | PMID
(S)-3-Hydroxybutanoyl-CoA:NAD+ oxidoreductase | NAD + (S)-3-Hydroxybutyryl-CoA ⇌ NADH + H+ + Acetoacetyl-CoA | cytosol | 1.1.1.211, 1.1.1.35 | 334390_._5_._peg_._1103 or 334390_._5_._peg_._1103 | -
Acetyl-CoA:acetyl-CoA C-acetyltransferase | 2 Acetyl-CoA ⇌ CoA + Acetoacetyl-CoA | cytosol | 2.3.1.9 | 334390_._5_._peg_._1094 or 334390_._5_._peg_._1094 | -
primary_alcohol:NAD+ oxidoreductase | NAD + 1-Alcohol ⇌ NADH + H+ + RCHO | cytosol | 1.1.1.1, 1.1.1.71 | 334390_._5_._peg_._1674 or 334390_._5_._peg_._1740 or 334390_._5_._peg_._188 or 334390_._5_._peg_._308 or 334390_._5_._peg_._907 | -

Subsystem: Fatty Acid Degradation